A KEGG organism pathway
Organism: Leptolyngbya sp. O-77 (Prokaryotes > Bacteria > Cyanobacteriota > Leptolyngbya)
Genes are placed on KEGG's reference pathway by orthology. The organism may not use every step.

[Reaction sequence 1]
(1) L-Glutamate => L-Glutamyl 5-phosphate. ATP + L-Glutamate <=> ADP + L-Glutamyl 5-phosphate (R00239, EC 2.7.2.11). Catalysed by glutamate 5-kinase: proB (O77CONTIG1_02729).
(2) L-Glutamyl 5-phosphate => L-Glutamate 5-semialdehyde. L-Glutamate 5-semialdehyde + Orthophosphate + NADP+ <=> L-Glutamyl 5-phosphate + NADPH + H+ (R03313, EC 1.2.1.41). Catalysed by glutamate-5-semialdehyde dehydrogenase: proA_2 (O77CONTIG1_00659), proA_3 (O77CONTIG1_02982).
(3) L-Glutamate 5-semialdehyde <=> (S)-1-Pyrroline-5-carboxylate. L-Glutamate 5-semialdehyde <=> (S)-1-Pyrroline-5-carboxylate + H2O (R03314). Non-enzymatic.
(4) (S)-1-Pyrroline-5-carboxylate <=> L-Proline. L-Proline + NADP+ <=> (S)-1-Pyrroline-5-carboxylate + NADPH + H+ (R01251, EC 1.5.1.2). Catalysed by pyrroline-5-carboxylate reductase: proC (O77CONTIG1_02625).

[Reaction sequence 2]
(1) L-Proline => (S)-1-Pyrroline-5-carboxylate. L-Proline + Quinone <=> (S)-1-Pyrroline-5-carboxylate + Hydroquinone (R01253, EC 1.5.5.2). Catalysed by RHH-type transcriptional regulator, proline utilization regulon repressor / proline dehydrogenase / delta 1-pyrroline-5-carboxylate dehydrogenase: rocA (O77CONTIG1_03057).
(2) (S)-1-Pyrroline-5-carboxylate <=> L-Glutamate 5-semialdehyde. L-Glutamate 5-semialdehyde <=> (S)-1-Pyrroline-5-carboxylate + H2O (R03314). Non-enzymatic.
(3) L-Glutamate 5-semialdehyde => L-Glutamate. L-Glutamate 5-semialdehyde + NADP+ + H2O <=> L-Glutamate + NADPH + H+ (R13148, EC 1.2.1.88). Catalysed by RHH-type transcriptional regulator, proline utilization regulon repressor / proline dehydrogenase / delta 1-pyrroline-5-carboxylate dehydrogenase: rocA.

[Reaction sequence 3 (genes listed for only part of it)]
(1) L-Arginine => Agmatine. L-Arginine <=> Agmatine + CO2 (R00566, EC 4.1.1.19). Catalysed by arginine decarboxylase: speA_3 (O77CONTIG1_03555).
(2) Agmatine => Putrescine. Agmatine + H2O <=> Putrescine + Urea (R01157, EC 3.5.3.11). Catalysed by agmatinase: pah (O77CONTIG1_01836), gbh (O77CONTIG1_04909).
(3) New starting compound: S-Adenosyl-L-methionine => S-Adenosylmethioninamine. Reaction R00178. No gene is listed for this step.
(4) S-Adenosylmethioninamine + Putrescine => Spermidine. Reaction R01920. No gene is listed for this step.

[Further reactions]
- N-Acetylputrescine => N4-Acetylaminobutanal. N-Acetylputrescine + H2O + Oxygen <=> N4-Acetylaminobutanal + Ammonia + Hydrogen peroxide (R04025, EC 1.4.3.4). Catalysed by monoamine oxidase: puo (O77CONTIG1_03118), pao (O77CONTIG1_03498).
- (S)-1-Pyrroline-5-carboxylate <=> L-Proline. L-Proline + NAD+ <=> (S)-1-Pyrroline-5-carboxylate + NADH + H+ (R01248, EC 1.5.1.2). Catalysed by pyrroline-5-carboxylate reductase: proC.
- L-Arginine => L-Ornithine. L-Arginine + 2 H2O <=> L-Ornithine + CO2 + 2 Ammonia (R13308, EC 3.5.3.27). Catalysed by arginine dihydrolase / ornithine cyclodeaminase: O77CONTIG1_03894.
- 4-Guanidinobutanamide => 4-Guanidinobutanoate. 4-Guanidinobutanamide + H2O <=> 4-Guanidinobutanoate + Ammonia (R03180, EC 3.5.1.4). Catalysed by amidase: nylA (O77CONTIG1_02957).
- N1-(3-Aminopropyl)agmatine => Urea + Spermidine. N1-(3-Aminopropyl)agmatine + H2O <=> Spermidine + Urea (R10347, EC 3.5.3.24). Catalysed by N1-aminopropylagmatine ureohydrolase: O77CONTIG1_01533.
- Creatinine <=> Creatine. Creatinine + H2O <=> Creatine (R01884, EC 3.5.2.10). Catalysed by creatinine amidohydrolase: crnA (O77CONTIG1_02045).
- Creatinine => N-Methylhydantoin. Creatinine + H2O <=> N-Methylhydantoin + Ammonia (R02922, EC 3.5.4.21). Catalysed by cytosine/creatinine deaminase: codA_1 (O77CONTIG1_01448), codA_2 (O77CONTIG1_02466).
- L-Glutamate 5-semialdehyde => L-Glutamate. L-Glutamate 5-semialdehyde + NAD+ + H2O <=> L-Glutamate + NADH + H+ (R00245, EC 1.2.1.88). Catalysed by RHH-type transcriptional regulator, proline utilization regulon repressor / proline dehydrogenase / delta 1-pyrroline-5-carboxylate dehydrogenase: rocA.
- (S)-1-Pyrroline-5-carboxylate => L-Glutamate. (S)-1-Pyrroline-5-carboxylate + NAD+ + 2 H2O <=> L-Glutamate + NADH + H+ (R00707, EC 1.2.1.88). Catalysed by RHH-type transcriptional regulator, proline utilization regulon repressor / proline dehydrogenase / delta 1-pyrroline-5-carboxylate dehydrogenase: rocA.
- L-1-Pyrroline-3-hydroxy-5-carboxylate => Hydroxyproline. Hydroxyproline + NAD+ <=> L-1-Pyrroline-3-hydroxy-5-carboxylate + NADH + H+ (R03291, EC 1.5.1.2). Catalysed by pyrroline-5-carboxylate reductase: proC.
- L-1-Pyrroline-3-hydroxy-5-carboxylate => Hydroxyproline. Hydroxyproline + NADP+ <=> L-1-Pyrroline-3-hydroxy-5-carboxylate + NADPH + H+ (R03293, EC 1.5.1.2). Catalysed by pyrroline-5-carboxylate reductase: proC.
- L-4-Hydroxyglutamate semialdehyde => L-erythro-4-Hydroxyglutamate. L-erythro-4-Hydroxyglutamate + NADH + H+ <=> L-4-Hydroxyglutamate semialdehyde + NAD+ + H2O (R05051, EC 1.2.1.88). Catalysed by RHH-type transcriptional regulator, proline utilization regulon repressor / proline dehydrogenase / delta 1-pyrroline-5-carboxylate dehydrogenase: rocA.
- L-erythro-4-Hydroxyglutamate => (4R)-4-Hydroxy-2-oxoglutarate. L-erythro-4-Hydroxyglutamate + 2-Oxoglutarate <=> (4R)-4-Hydroxy-2-oxoglutarate + L-Glutamate (R05052, EC 2.6.1.1). Catalysed by aspartate aminotransferase: O77CONTIG1_00927.
- L-1-Pyrroline-3-hydroxy-5-carboxylate => L-erythro-4-Hydroxyglutamate. L-1-Pyrroline-3-hydroxy-5-carboxylate + NAD+ + 2 H2O <=> L-erythro-4-Hydroxyglutamate + NADH + H+ (R04444, EC 1.2.1.88). Catalysed by RHH-type transcriptional regulator, proline utilization regulon repressor / proline dehydrogenase / delta 1-pyrroline-5-carboxylate dehydrogenase: rocA.
- L-1-Pyrroline-3-hydroxy-5-carboxylate => L-erythro-4-Hydroxyglutamate. L-1-Pyrroline-3-hydroxy-5-carboxylate + NADP+ + 2 H2O <=> L-erythro-4-Hydroxyglutamate + NADPH + H+ (R04445, EC 1.2.1.88). Catalysed by RHH-type transcriptional regulator, proline utilization regulon repressor / proline dehydrogenase / delta 1-pyrroline-5-carboxylate dehydrogenase: rocA.
- L-Ornithine <=> L-Proline. L-Ornithine <=> L-Proline + Ammonia (R00671, EC 4.3.1.12). Catalysed by arginine dihydrolase / ornithine cyclodeaminase: O77CONTIG1_03894.
- Peptide => L-Proline. Peptide + H2O <=> L-Proline + Peptide (R00135, EC 3.4.11.5). Catalysed by proline iminopeptidase: pip (O77CONTIG1_03463).

The pathway described above: Arginine and proline metabolism - Leptolyngbya sp. O-77
KEGG pathway let00330
Class: Metabolism > Amino acid metabolism

[Modules complete in this genome]
- Proline biosynthesis, glutamate => proline (M00015)
- Proline degradation, proline => glutamate (M00970)
